One subsystem of AGORA2 Escherichia coli B093, a genome-scale metabolic model of Escherichia coli B093, version 2.01: 11 reactions and 10 genes.

- H2O + 1-phosphatidyl-1D-myo-inositol 3,4-bisphosphate(5-) -> 1-phosphatidyl-1D-myo-inositol 3-phosphate(3-) + phosphate in the cytosol. 1-Phosphatidyl-1D-Myo-Inositol-3, 4-Bisphosphate 4-Phosphohydrolase (EC 3.1.3.66), encoded by ESNG_RS17710.
- ATP + 1D-myo-inositol 1,4,5-trisphosphate(6-) -> ADP + H+ + 1D-myo-inositol 1,3,4,5-tetrakisphosphate(8-) in the cytosol. Inositol-1, 4, 5-Trisphosphate 3-Kinase, encoded by ESNG_RS16450 or WP_000570566.1.
- H2O + 1D-myo-inositol 1,3,4,5-tetrakisphosphate(8-) -> 1D-myo-inositol 1,3,4-trisphosphate(6-) + phosphate in the cytosol. Inositol-1, 3, 4, 5-Trisphosphate 5-Phosphatase, encoded by WP_000589430.1.
- H2O + 1D-myo-inositol 1,4,5-trisphosphate(6-) -> (1R,2R,3R,4R,5R,6S)-2,3,5,6-tetrahydroxy-4-(phosphonatooxy)cyclohexyl phosphate + phosphate in the cytosol. Inositol-1, 4, 5-Trisphosphate 5-Phosphatase, encoded by WP_000589430.1.
- H2O + 1D-myo-inositol 1-phosphate(2-) -> myo-inositol + phosphate in the cytosol. Myo-Inositol 1-Phosphatase (EC 3.1.3.25), encoded by ESNG_RS10635.
- H2O + 1D-myo-Inositol 3,4-bisphosphate -> 1D-myo-inositol 3-phosphate(2-) + phosphate in the cytosol. Inositol-3, 4-Bisphosphate 4-Phosphatase (EC 3.1.3.66), encoded by ESNG_RS17710.
- H2O + 1D-myo-inositol 3-phosphate(2-) -> myo-inositol + phosphate in the cytosol. Myo-Inositol 3-Phosphatase (EC 3.1.3.25), encoded by ESNG_RS10635.
- H2O + 1D-myo-inositol 4-phosphate(2-) -> myo-inositol + phosphate in the cytosol. Myo-Inositol 4-Phosphatase (EC 3.1.3.25), encoded by ESNG_RS10635.
- H2O + myo-inositol hexakisphosphate(12-) <-> myo-inositol 1,3,4,5,6-pentakisphosphate(10-) + phosphate in the cytosol. myo-Inositol-hexakisphosphate 6-phosphohydrolase, encoded by ESNG_RS09965 or WP_001132956.1 or ESNG_RS18445.
- H2O + 1-phosphatidyl-1D-myo-inositol 3,4,5-trisphosphate(7-) <-> phosphatidylinositol 4,5-bisphosphate + phosphate in the cytosol. Phosphatidylinositol-3,4,5-trisphosphate 3-phosphohydrolase, encoded by WP_000949106.1.
- ATP + 1-phosphatidyl-1D-myo-inositol 4-phosphate(3-) <-> ADP + H+ + phosphatidylinositol 4,5-bisphosphate in the cytosol. ATP:1-phosphatidyl-1D-myo-inositol-4-phosphate 5-phosphotransferase, encoded by WP_000818618.1.

Subsystem: Inositol phosphate metabolism